1747.94 (emmamglass/PATHGENN): Terpenoid backbone biosynthesis
Organism: Cutibacterium acnes
14 reactions and 11 genes.
The model file names no subsystems; reactions are grouped by the subsystem or pathway that their identifiers have in BiGG, VMH, KEGG or MetaCyc, so a group may be only a fragment of its pathway.
The model names genes by KEGG entries, such as pad:TIIST44_00555. These are probably homologs, not this organism's own genes.

1. 1-Deoxy-D-xylulose-5-phosphate isomeroreductase, EC 1.1.1.267
   2-C-methyl-D-erythritol4-phosphate + NADP <-> NADPH + H+ + 1-deoxy-D-xylulose5-phosphate  (cytosol)
   Genes: pad:TIIST44_00555

2. 2-C-methyl-D-erythritol 2,4-cyclodiphosphate synthase, EC 4.6.1.12
   2-C-methyl-D-erythritol2-4-cyclodiphosphate + CMP -> 2-phospho-4--cytidine5-diphospho-2-C-methyl-D-erythritol  (cytosol)
   Genes: pac:PPA0354

3. Cdp-Me Kinase, EC 2.7.1.148
   4--cytidine5-diphospho-2-C-methyl-D-erythritol + ATP <-> ADP + H+ + 2-phospho-4--cytidine5-diphospho-2-C-methyl-D-erythritol  (cytosol)
   Genes: pad:TIIST44_07415

4. (E)-4-hydroxy-3-methylbut-2-en-1-yl-diphosphate:oxidized ferredoxin, EC 1.17.7.1
   2 H+ + 2-C-methyl-D-erythritol2-4-cyclodiphosphate + 2 Reducedferredoxin <-> H2O + 1-Hydroxy-2-methyl-2-butenyl 4-diphosphate + 2 Oxidizedferredoxin  (cytosol)
   Genes: pad:TIIST44_00525

5. (E)-4-hydroxy-3-methylbut-2-en-1-yl diphosphate reductase, EC 1.17.1.2
   1-Hydroxy-2-methyl-2-butenyl 4-diphosphate + NADH + H+ -> H2O + NAD + DMAPP  (cytosol)
   Genes: mtho:MOTHE_c13140 or pad:TIIST44_11610

6. (2E,6E)-farnesyl diphosphate synthetase, EC 2.5.1.1
   DMAPP + Isopentenyldiphosphate -> PPi + H+ + Geranyldiphosphate  (cytosol)
   Genes: pac:PPA0732

7. Z-farnesyl diphosphate synthase, EC 2.5.1.68
   Isopentenyldiphosphate + Geranyldiphosphate -> (2Z,6E)-Farnesyl diphosphate + PPi + H+  (cytosol)
   Genes: cacn:RN83_03375

8. (2Z,6E)-farnesyl-diphosphate:isopentenyl-diphosphate cistransferase (adding 9-11 isopentenyl units), EC 2.5.1.88
   Isopentenyldiphosphate + (2Z,6E)-Farnesyl diphosphate <-> trans,polycis-Polyprenyl diphosphate + PPi + H+  (cytosol)
   Genes: actw:F7P10_35510

9. (2E,6E)-farnesyl diphosphate synthase, EC 2.5.1.10
   Isopentenyldiphosphate + Geranyldiphosphate -> Farnesyldiphosphate + PPi + H+  (cytosol)
   Genes: pac:PPA0732

10. Trans,Trans-Farnesyl-Diphosphate:Isopentenyl-Diphosphate Farnesyltranstransferase, EC 2.5.1.29
   Isopentenyldiphosphate + Farnesyldiphosphate -> PPi + H+ + Geranylgeranyl diphosphate  (cytosol)
   Genes: pac:PPA0732

11. Heppp Synthase, EC 2.5.1.30
   4 Isopentenyldiphosphate + Farnesyldiphosphate -> all-trans-Heptaprenyl diphosphate + 4 PPi + 4 H+  (cytosol)
   Genes: cacn:RN83_09895

12. Undecaprenyl diphosphate synthase, EC 2.5.1.31
   8 Isopentenyldiphosphate + Farnesyldiphosphate -> 8 PPi + 8 H+ + Bactoprenyl diphosphate  (cytosol)

13. Isopentenylpyrophosphate Isomerase, EC 5.3.3.2
   Isopentenyldiphosphate <-> DMAPP  (cytosol)
   Genes: pad:TIIST44_03285

14. (E)-4-hydroxy-3-methylbut-2-en-1-yl diphosphate reductase, EC 1.17.1.2
   NADPH + H+ + 1-Hydroxy-2-methyl-2-butenyl 4-diphosphate -> H2O + NADP + Isopentenyldiphosphate  (cytosol)
   Genes: mtho:MOTHE_c13140 or pad:TIIST44_11610

Genes: cacn:RN83_03375, actw:F7P10_35510, pad:TIIST44_00555, pac:PPA0732, mtho:MOTHE_c13140, pad:TIIST44_11610, pad:TIIST44_03285, pac:PPA0354, pad:TIIST44_00525, cacn:RN83_09895, pad:TIIST44_07415